One subsystem of AGORA2 Escherichia coli PCN033, a genome-scale metabolic model of Escherichia coli PCN033, version 2.01: 18 reactions and 15 genes.

1. Amylomaltase (maltotriose), EC 2.4.1.25
   Maltose + maltotriose -> D-glucose + Maltotetraose  (cytosol)
   Genes: PPECC33_RS18535
   MetaNetX MNXR94163

2. Amylomaltase (maltotetraose), EC 2.4.1.25
   Maltose + Maltotetraose -> D-glucose + maltopentaose  (cytosol)
   Genes: PPECC33_RS18535
   MetaNetX MNXR94164

3. Amylomaltase (maltopentaose), EC 2.4.1.25
   Maltose + maltopentaose -> D-glucose + Maltohexaose  (cytosol)
   Genes: PPECC33_RS18535
   MetaNetX MNXR94165

4. Amylomaltase (maltohexaose), EC 2.4.1.25
   Maltose + Maltohexaose -> D-glucose + maltoheptaose  (cytosol)
   Genes: PPECC33_RS18535
   MetaNetX MNXR94166

5. Maltodextrin phosphorylase (maltoheptaose), EC 2.4.1.1
   maltoheptaose + phosphate <-> D-Glucose 1-phosphate + Maltohexaose  (cytosol)
   Genes: PPECC33_RS18540
   MetaNetX MNXR39736

6. Maltodextrin phosphorylase (maltopentaose), EC 2.4.1.1
   maltopentaose + phosphate <-> D-Glucose 1-phosphate + Maltotetraose  (cytosol)
   Genes: PPECC33_RS18540
   MetaNetX MNXR83380

7. Maltodextrin phosphorylase (maltohexaose), EC 2.4.1.1
   Maltohexaose + phosphate <-> D-Glucose 1-phosphate + maltopentaose  (cytosol)
   Genes: PPECC33_RS18540
   MetaNetX MNXR39735

8. 1,4-beta-D-Glucan glucohydrolase, reversible, EC 3.2.1.21
   cellobiose + H2O <-> 2 beta D-glucose  (cytosol)
   Genes: PPECC33_RS11490
   MetaNetX MNXR14507

9. glycogen synthase (ADPGlc), EC 2.4.1.21
   ADP alpha-D-glucoside(2-) -> ADP + Glycogen + H+  (cytosol)
   Genes: PPECC33_RS18595
   MetaNetX MNXR80378

10. glycogen phosphorylase
   Glycogen + phosphate -> D-Glucose 1-phosphate  (cytosol)
   Genes: PPECC33_RS18540 or PPECC33_RS18590
   MetaNetX MNXR93939

11. Alpha-Glucosidase, EC 3.2.1.20
   H2O + Maltose -> 2 D-glucose  (cytosol)
   Genes: PPECC33_RS04245 or PPECC33_RS02260
   KEGG R00028; MetaNetX MNXR101350

12. maltose-6-phosphate hydrolase, EC 3.2.1.122
   H2O + Maltose 6-phosphate -> D-Glucose 6-phosphate + D-glucose  (cytosol)
   Genes: PPECC33_RS20190
   MetaNetX MNXR93691

13. alpha,alpha-trehalose-phosphate synthase (UDP-forming), EC 2.4.1.15
   D-Glucose 6-phosphate + UDPglucose -> H+ + alpha,alpha-Trehalose 6-phosphate + UDP  (cytosol)
   Genes: PPECC33_RS10300
   MetaNetX MNXR69996

14. trehalose-6-phosphate hydrolase, EC 3.2.1.93
   H2O + alpha,alpha-Trehalose 6-phosphate -> D-Glucose 6-phosphate + D-glucose  (cytosol)
   Genes: PPECC33_RS23445
   MetaNetX MNXR93690

15. trehalose-phosphatase, EC 3.1.3.12
   H2O + alpha,alpha-Trehalose 6-phosphate -> phosphate + Trehalose  (cytosol)
   Genes: PPECC33_RS10305
   MetaNetX MNXR5121

16. Alpha, Alpha-Trehalase, EC 3.2.1.28
   H2O + Trehalose -> 2 D-glucose  (cytosol)
   Genes: PPECC33_RS06370 or PPECC33_RS19195
   KEGG R06103; MetaNetX MNXR95163

17. maltose O-acetyltransferase, EC 2.3.1.79
   Acetyl-CoA + Maltose <-> Acetyl-maltose + CoA  (cytosol)
   Genes: PPECC33_RS02555
   MetaNetX MNXR3392

18. UDPglucose Pyrophosphohydrolase, EC 3.6.1.45, 3.6.1.8, 3.6.1.9
   H2O + UDPglucose -> D-Glucose 1-phosphate + 2 H+ + UMP  (cytosol)
   Genes: PPECC33_RS02670
   KEGG R00287; MetaNetX MNXR105070

Genes: PPECC33_RS18535, PPECC33_RS11490, PPECC33_RS18540, PPECC33_RS18590, PPECC33_RS18595, PPECC33_RS04245, PPECC33_RS02260, PPECC33_RS20190, PPECC33_RS02555, PPECC33_RS23445, PPECC33_RS10305, PPECC33_RS10300, PPECC33_RS06370, PPECC33_RS19195, PPECC33_RS02670

Subsystem: Starch and sucrose metabolism